Cardiolipin Biosynthesis CL(i-13:0/21:0/i-21:0/22:0) (SMP0339365)

Organism: Mus musculus
Category: Metabolite Pathway / Metabolic

Summary:
Cardiolipin (CL) is an important component of the inner mitochondrial membrane where it constitutes about 20% of the total lipid composition. It is essential for the optimal function of numerous enzymes that are involved in mitochondrial energy metabolism (Wikipedia). Cardiolipin biosynthesis occurs mainly in the mitochondria, but there also exists an alternative synthesis route for CDP-diacylglycerol that takes place in the endoplasmic reticulum. This second route may supplement this pathway. All membrane-localized enzymes are coloured dark green in the image. First, dihydroxyacetone phosphate (or glycerone phosphate) from glycolysis is used by the cytosolic enzyme glycerol-3-phosphate dehydrogenase [NAD(+)] to synthesize sn-glycerol 3-phosphate. Second, the mitochondrial outer membrane enzyme glycerol-3-phosphate acyltransferase esterifies an acyl-group to the sn-1 position of sn-glycerol 3-phosphate to form 1-acyl-sn-glycerol 3-phosphate (lysophosphatidic acid or LPA). Third, the enzyme 1-acyl-sn-glycerol-3-phosphate acyltransferase converts LPA into phosphatidic acid (PA or 1,2-diacyl-sn-glycerol 3-phosphate) by esterifying an acyl-group to the sn-2 position of the glycerol backbone. PA is then transferred to the inner mitochondrial membrane to continue cardiolipin synthesis. Fourth, magnesium-dependent phosphatidate cytidylyltransferase catalyzes the conversion of PA into CDP-diacylglycerol. Fifth, CDP-diacylglycerol--glycerol-3-phosphate 3-phosphatidyltransferase synthesizes phosphatidylglycerophosphate (PGP). Sixth, phosphatidylglycerophosphatase and protein-tyrosine phosphatase dephosphorylates PGP to form phosphatidylglycerol (PG). Last, cardiolipin synthase catalyzes the synthesis of cardiolipin by transferring a phosphatidyl group from a second CDP-diacylglycerol to PG. It requires a divalent metal cation cofactor.

References:
PMID 3027100, PMID 3755721, PMID 3015943, PMID 1721057, PMID 16682971, PMID 16141072